Cardiolipin Biosynthesis CL(15:0/i-17:0/a-21:0/25:0) (SMP0223244)

Organism: Homo sapiens
Category: Metabolic

Reactions among these elements:
1. Dihydroxyacetone phosphate + NADH => Glycerol 3-phosphate + NAD; catalyst: Glycerol-3-phosphate dehydrogenase [NAD(+)], cytoplasmic (GPD1)
2. CDP-DG(15:0/15:0) + Glycerol 3-phosphate => PGP(15:0/15:0) + Cytidine monophosphate; catalyst: CDP-diacylglycerol--glycerol-3-phosphate 3-phosphatidyltransferase, mitochondrial

Proteins:
Glycerol-3-phosphate dehydrogenase [NAD(+)], cytoplasmic (GPD1, P21695); 1-Acyl-sn-glycerol-3-phosphate acyltransferase epsilon (AGPAT5, Q9NUQ2); Phosphatidate cytidylyltransferase 2 (CDS2, O95674); CDP-diacylglycerol--glycerol-3-phosphate 3-phosphatidyltransferase, mitochondrial (PGS1, Q32NB8); Phosphatidylglycerophosphatase and protein-tyrosine phosphatase 1 (PTPMT1, Q8WUK0); Cardiolipin synthase (CRLS1, Q9UJA2); Glycerol-3-phosphate acyltransferase

Genes in the diagram:
GPAM

Metabolites:
CDP-DG(15:0/15:0); Coenzyme A; Cytidine monophosphate; Cytidine triphosphate; Dihydroxyacetone phosphate; Glycerol 3-phosphate; Hydrogen Ion; LysoPA(15:0/0:0); NAD; NADH; Oleoyl-CoA; PA(15:0/15:0); PG(16:0/16:0); PGP(15:0/15:0); Phosphate; Pyrophosphate; Tetradecanoyl-CoA ; Water

Description:
Cardiolipin (CL) is an important component of the inner mitochondrial membrane where it constitutes about 20% of the total lipid composition. It is essential for the optimal function of numerous enzymes that are involved in mitochondrial energy metabolism (Wikipedia). Cardiolipin biosynthesis occurs mainly in the mitochondria, but there also exists an alternative synthesis route for CDP-diacylglycerol that takes place in the endoplasmic reticulum. This second route may supplement this pathway. All membrane-localized enzymes are coloured dark green in the image. First, dihydroxyacetone phosphate (or glycerone phosphate) from glycolysis is used by the cytosolic enzyme glycerol-3-phosphate dehydrogenase [NAD(+)] to synthesize sn-glycerol 3-phosphate. Second, the mitochondrial outer membrane enzyme glycerol-3-phosphate acyltransferase esterifies an acyl-group to the sn-1 position of sn-glycerol 3-phosphate to form 1-acyl-sn-glycerol 3-phosphate (lysophosphatidic acid or LPA). Third, the enzyme 1-acyl-sn-glycerol-3-phosphate acyltransferase converts LPA into phosphatidic acid (PA or 1,2-diacyl-sn-glycerol 3-phosphate) by esterifying an acyl-group to the sn-2 position of the glycerol backbone. PA is then transferred to the inner mitochondrial membrane to continue cardiolipin synthesis. Fourth, magnesium-dependent phosphatidate cytidylyltransferase catalyzes the conversion of PA into CDP-diacylglycerol. Fifth, CDP-diacylglycerol--glycerol-3-phosphate 3-phosphatidyltransferase synthesizes phosphatidylglycerophosphate (PGP). Sixth, phosphatidylglycerophosphatase and protein-tyrosine phosphatase dephosphorylates PGP to form phosphatidylglycerol (PG). Last, cardiolipin synthase catalyzes the synthesis of cardiolipin by transferring a phosphatidyl group from a second CDP-diacylglycerol to PG. It requires a divalent metal cation cofactor.

References:
PMID 16678169, PMID 21173190, PMID 22409430, PMID 16460752, PMID 24549054, PMID 7772607, PMID 14702039, PMID 17974005